Arginine and proline metabolism in an organism or community that the file does not name
Subsystem of Model Exported from COBRA Toolbox (emilpaulitz/PCM), a genome-scale metabolic model of an organism or community that the file does not name. It holds 45 reactions and 23 genes.

reaction | equation | compartment | EC | gene rule | PMID
CBP synthase | H2O, water + 2 Adenosine 5-triphosphate + Glutamine + Bicarbonate + 3.20594 prot_G00214 + 1.16155 prot_G00915 => 2 Adenosine 5-diphosphate + Orthophosphate + Glutamate + 2 H+, proton + Carbamoyl phosphate | chloroplast | 6.3.5.5 | ATAre_1_1G36360 and ATAre_1_3G27160 | -
ATP:N-acetyl-L-glutamate 5-phosphotransferase (reversible) | Adenosine 5-diphosphate + N-Acetyl-L-glutamate 5-phosphate + 0.04492 prot_G00913 => Adenosine 5-triphosphate + H+, proton + N-Acetyl-L-glutamate | chloroplast | 2.7.2.8 | ATAre_1_3G52430 | -
CBP synthase | H2O, water + 2 Adenosine 5-triphosphate + Glutamine + Bicarbonate + 3.20594 prot_G00214 + 1.25706 prot_G00773 => 2 Adenosine 5-diphosphate + Orthophosphate + Glutamate + 2 H+, proton + Carbamoyl phosphate | chloroplast | 6.3.5.5 | ATAre_1_1G36360 and ATAre_1_3G36590 | -
L-glutamate:NAD+ oxidoreductase (deaminating) | H2O, water + Glutamate + NAD+ + 0.414779 prot_Q9LV03 => NADH + alpha-Ketoglutarate, 2-Oxoglutarate + H+, proton + Ammonia | chloroplast | 1.4.1.14, 1.4.1.2, 1.4.1.3 | At5g53460 | -
L-glutamate:NAD+ oxidoreductase (deaminating) (reversible) | NADH + alpha-Ketoglutarate, 2-Oxoglutarate + H+, proton + Ammonia + 0.168154 prot_Q9LV03 => H2O, water + Glutamate + NAD+ | chloroplast | 1.4.1.14, 1.4.1.2, 1.4.1.3 | At5g53460 | -
carbon-dioxide:ammonia ligase (ADP-forming,carbamate-phosphorylating) | H2O, water + 2 Adenosine 5-triphosphate + CO2, carbon dioxide + Ammonia + 6.30003 prot_Q42601 => 2 Adenosine 5-diphosphate + Orthophosphate + 3 H+, proton + Carbamoyl phosphate | chloroplast | 6.3.4.16 | At1g29900 | -
L-glutamate:NADP+ oxidoreductase (deaminating) (reversible) | NADPH + alpha-Ketoglutarate, 2-Oxoglutarate + H+, proton + Ammonia + 0.448197 prot_standard => H2O, water + NADP+ + Glutamate | chloroplast | 1.4.1.13, 1.4.1.3, 1.4.1.4 | - | -
L-glutamate:NADP+ oxidoreductase (deaminating) | H2O, water + NADP+ + Glutamate + 0.448197 prot_standard => NADPH + alpha-Ketoglutarate, 2-Oxoglutarate + H+, proton + Ammonia | chloroplast | 1.4.1.13, 1.4.1.3, 1.4.1.4 | - | -
L-Aspartate:2-oxoglutarate aminotransferase | alpha-Ketoglutarate, 2-Oxoglutarate + Aspartate + 0.0205439 prot_G00609 => Glutamate + Oxaloacetate | chloroplast | 2.6.1.1 | ATAre_1_2G21560 | -
acetyl-CoA:L-glutamate N-acetyltransferase | [FA0705] CoA 2:0 [Acetyl coenzyme A] + Glutamate + H+, proton + 23.9241 prot_Q84JF4 => N-Acetyl-L-glutamate + CoA | chloroplast | 2.3.1.1 | At2g22910 | -
acetyl-CoA:L-glutamate N-acetyltransferase (reversible) | N-Acetyl-L-glutamate + CoA + 23.9241 prot_Q84JF4 => [FA0705] CoA 2:0 [Acetyl coenzyme A] + Glutamate + H+, proton | chloroplast | 2.3.1.1 | At2g22910 | -
acetyl-CoA:L-glutamate N-acetyltransferase | [FA0705] CoA 2:0 [Acetyl coenzyme A] + Glutamate + H+, proton + 17.3483 prot_Q9ZUR7 => N-Acetyl-L-glutamate + CoA | chloroplast | 2.3.1.1 | At2g37500 | -
acetyl-CoA:L-glutamate N-acetyltransferase (reversible) | N-Acetyl-L-glutamate + CoA + 17.3483 prot_Q9ZUR7 => [FA0705] CoA 2:0 [Acetyl coenzyme A] + Glutamate + H+, proton | chloroplast | 2.3.1.1 | At2g37500 | -
acetyl-CoA:L-glutamate N-acetyltransferase | [FA0705] CoA 2:0 [Acetyl coenzyme A] + Glutamate + H+, proton + 24.0011 prot_B5X4Z4 => N-Acetyl-L-glutamate + CoA | chloroplast | 2.3.1.1 | At4g37670 | -
acetyl-CoA:L-glutamate N-acetyltransferase (reversible) | N-Acetyl-L-glutamate + CoA + 24.0011 prot_B5X4Z4 => [FA0705] CoA 2:0 [Acetyl coenzyme A] + Glutamate + H+, proton | chloroplast | 2.3.1.1 | At4g37670 | -
L-Aspartate:2-oxoglutarate aminotransferase (reversible) | Glutamate + Oxaloacetate + 0.0205439 prot_G00609 => alpha-Ketoglutarate, 2-Oxoglutarate + Aspartate | chloroplast | 2.6.1.1 | ATAre_1_2G21560 | -
L-Aspartate:2-oxoglutarate aminotransferase | alpha-Ketoglutarate, 2-Oxoglutarate + Aspartate + 0.0206064 prot_G01147 => Glutamate + Oxaloacetate | chloroplast | 2.6.1.1 | ATAre_1_4G38550 | -
L-Aspartate:2-oxoglutarate aminotransferase (reversible) | Glutamate + Oxaloacetate + 0.0206064 prot_G01147 => alpha-Ketoglutarate, 2-Oxoglutarate + Aspartate | chloroplast | 2.6.1.1 | ATAre_1_4G38550 | -
L-ornithine:2-oxo-acid aminotransferase | alpha-Ketoglutarate, 2-Oxoglutarate + L-Ornithine + H+, proton + 0.448197 prot_standard => Glutamate + L-glutamic | chloroplast | 2.6.1.13 | - | -
L-ornithine:2-oxo-acid aminotransferase (reversible) | Glutamate + L-glutamic + 0.448197 prot_standard => alpha-Ketoglutarate, 2-Oxoglutarate + L-Ornithine + H+, proton | chloroplast | 2.6.1.13 | - | -
N2-Acetyl-L-ornithine:2-oxoglutarate aminotransferase | alpha-Ketoglutarate, 2-Oxoglutarate + H+, proton + N-Acetylornithine + 7.26935 prot_G00012 => Glutamate + N-Acetyl-L-glutamate 5-semialdehyde | chloroplast | 2.6.1.11 | ATAre_1_1G71460 | -
N2-Acetyl-L-ornithine:L-glutamate N-acetyltransferase | Glutamate + H+, proton + N-Acetylornithine + 0.448197 prot_standard => L-Ornithine + N-Acetyl-L-glutamate | chloroplast | 2.3.1.35 | - | -
L-arginine amidinohydrolase (reversible) | L-Ornithine + Urea + 0.00931979 prot_Q9ZPF5 => H2O, water + L-Arginine | chloroplast | 3.5.3.1 | At4g08870 | -
L-glutamine amidohydrolase | H2O, water + Glutamine + 2.9571 prot_G00565 => Glutamate + Ammonia | chloroplast | 1.4.7.1, 2.6.1.85, 6.3.4.2, 6.3.5.5 | ATAre_1_2G27540 | -
N2-Acetyl-L-ornithine:2-oxoglutarate aminotransferase (reversible) | Glutamate + N-Acetyl-L-glutamate 5-semialdehyde + 7.26935 prot_G00012 => alpha-Ketoglutarate, 2-Oxoglutarate + H+, proton + N-Acetylornithine | chloroplast | 2.6.1.11 | ATAre_1_1G71460 | -
2-(Nomega-L-arginino)succinate arginine-lyase (fumarate-forming) (reversible) | L-Arginine + 2 H+, proton + Fumarate + 0.00456731 prot_G01378 => N-(L-Arginino)succinate | chloroplast | 4.3.2.1 | ATAre_1_5G19120 | -
2-(Nomega-L-arginino)succinate arginine-lyase (fumarate-forming) | N-(L-Arginino)succinate + 0.00456731 prot_G01378 => L-Arginine + 2 H+, proton + Fumarate | chloroplast | 4.3.2.1 | ATAre_1_5G19120 | -
L-arginine amidinohydrolase | H2O, water + L-Arginine + 0.00931979 prot_Q9ZPF5 => L-Ornithine + Urea | chloroplast | 3.5.3.1 | At4g08870 | -
Carbamoyl-phosphate:L-ornithine carbamoyltransferase | L-Ornithine + Carbamoyl phosphate + 0.0126741 prot_G00107 => Orthophosphate + L-Citrulline | chloroplast | 2.1.3.3 | ATAre_1_1G66460 | -
Carbamoyl-phosphate:L-ornithine carbamoyltransferase (reversible) | Orthophosphate + L-Citrulline + 0.105617 prot_G00107 => L-Ornithine + Carbamoyl phosphate | chloroplast | 2.1.3.3 | ATAre_1_1G66460 | -
L-Citrulline:L-aspartate ligase (AMP-forming) | Adenosine 5-triphosphate + Aspartate + L-Citrulline + 0.723684 prot_G01182 => Adenosine 5-monophosphate + Diphosphate, Pyrophosphate + N-(L-Arginino)succinate | chloroplast | 6.3.4.5 | ATAre_1_4G31470 | -
L-arginine carboxy-lyase (agmatine-forming) | L-Arginine + 1.92361 prot_Q9SI64 => Agmatine + CO2, carbon dioxide | chloroplast | 4.1.1.19 | At2g16500 | -
agmatine amidinohydrolase | H2O, water + Agmatine + 3.51667 prot_Q9ZPF5 => Urea + Putrescine | chloroplast | 3.5.3.11 | At4g08870 | -
L-arginine carboxy-lyase (agmatine-forming) | L-Arginine + 1.94997 prot_O23141 => Agmatine + CO2, carbon dioxide | chloroplast | 4.1.1.19 | At4g34710 | -
L-proline:NADP+ 5-oxidoreductase (reversible) | NADPH + 2 H+, proton + (S)-1-pyrroline-5-carboxylate + 0.448197 prot_standard => NADP+ + L-Proline | chloroplast | 1.5.1.2 | - | -
L-proline:NADP+ 5-oxidoreductase | NADP+ + L-Proline + 0.448197 prot_standard => NADPH + 2 H+, proton + (S)-1-pyrroline-5-carboxylate | chloroplast | 1.5.1.2 | - | -
ATP:N-acetyl-L-glutamate 5-phosphotransferase | Adenosine 5-triphosphate + H+, proton + N-Acetyl-L-glutamate + 0.04492 prot_G00913 => Adenosine 5-diphosphate + N-Acetyl-L-glutamate 5-phosphate | chloroplast | 2.7.2.8 | ATAre_1_3G52430 | -
N-acetyl-L-glutamate-5-semialdehyde:NADP+ 5-oxidoreductase (phosphrylating) (reversible) | NADPH + N-Acetyl-L-glutamate 5-phosphate + 6.94374 prot_G00510 => NADP+ + Orthophosphate + H+, proton + N-Acetyl-L-glutamate 5-semialdehyde | chloroplast | 1.2.1.38 | ATAre_1_2G19430 | -
(spontaneous) (reversible) | H2O, water + H+, proton + (S)-1-pyrroline-5-carboxylate => L-glutamic | chloroplast | - | - | -
(spontaneous) | L-glutamic => H2O, water + H+, proton + (S)-1-pyrroline-5-carboxylate | chloroplast | - | - | -
L-glutamine amidohydrolase | H2O, water + Glutamine + 5.08203 prot_G00591 => Glutamate + Ammonia | chloroplast | 1.4.7.1, 2.6.1.85, 6.3.4.2, 6.3.5.5 | ATAre_1_2G39450 | -
L-glutamine amidohydrolase | H2O, water + Glutamine + 5.05549 prot_G01384 => Glutamate + Ammonia | chloroplast | 1.4.7.1, 2.6.1.85, 6.3.4.2, 6.3.5.5 | ATAre_1_5G13010 | -
L-glutamine amidohydrolase | H2O, water + Glutamine + 6.92521 prot_G01422 => Glutamate + Ammonia | chloroplast | 1.4.7.1, 2.6.1.85, 6.3.4.2, 6.3.5.5 | ATAre_1_5G51380 | -
N2-acetyl-L-ornithine amidohydrolase | H2O, water + N-Acetylornithine + 0.448197 prot_standard => Acetate + L-Ornithine + H+, proton | chloroplast | 3.5.1.14, 3.5.1.16 | - | -
N-acetyl-L-glutamate-5-semialdehyde:NADP+ 5-oxidoreductase (phosphrylating) | NADP+ + Orthophosphate + H+, proton + N-Acetyl-L-glutamate 5-semialdehyde + 6.94374 prot_G00510 => NADPH + N-Acetyl-L-glutamate 5-phosphate | chloroplast | 1.2.1.38 | ATAre_1_2G19430 | -

Genes: ATAre_1_1G36360, ATAre_1_3G27160, ATAre_1_3G36590, At1g29900, At5g53460, ATAre_1_2G27540, ATAre_1_2G39450, ATAre_1_5G13010, ATAre_1_5G51380, At2g22910, At2g37500, At4g37670, ATAre_1_2G21560, ATAre_1_4G38550, At4g08870, At2g16500, At4g34710, ATAre_1_5G19120, ATAre_1_1G66460, ATAre_1_4G31470, ATAre_1_1G71460, ATAre_1_3G52430, ATAre_1_2G19430